Transport, mitochondrial in Mus musculus (part 4 of 9)
Subsystem of Astrocyte with PAP GSMM (SchroederLabWSU/ecMMU1868-TPS), a genome-scale metabolic model of Mus musculus. It holds 1583 reactions and 54 genes.

- L-Carnitine [mitochondrion] + 6Z,9Z-Octadecadienoylcarnitine [cytoplasm] + 13.5719 prot_Q8VDE6 [cytoplasm] -> L-Carnitine [cytoplasm] + 6Z,9Z-Octadecadienoylcarnitine [mitochondrion]. HMR 2673, encoded by Slc22a26.
- L-Carnitine [cytoplasm] + 6Z,9Z-Octadecadienoylcarnitine [mitochondrion] + 13.5719 prot_Q8VDE6 [cytoplasm] -> L-Carnitine [mitochondrion] + 6Z,9Z-Octadecadienoylcarnitine [cytoplasm]. HMR 2673 (reversible), encoded by Slc22a26.
- L-Carnitine [mitochondrion] + 6Z,9Z-Octadecadienoylcarnitine [cytoplasm] + 1.24268 prot_Q8BWE8 [cytoplasm] -> L-Carnitine [cytoplasm] + 6Z,9Z-Octadecadienoylcarnitine [mitochondrion]. HMR 2673, encoded by Slc22a28.
- L-Carnitine [cytoplasm] + 6Z,9Z-Octadecadienoylcarnitine [mitochondrion] + 1.24268 prot_Q8BWE8 [cytoplasm] -> L-Carnitine [mitochondrion] + 6Z,9Z-Octadecadienoylcarnitine [cytoplasm]. HMR 2673 (reversible), encoded by Slc22a28.
- L-Carnitine [mitochondrion] + 6Z,9Z-Octadecadienoylcarnitine [cytoplasm] + 3.94468 prot_Q76M72 [cytoplasm] -> L-Carnitine [cytoplasm] + 6Z,9Z-Octadecadienoylcarnitine [mitochondrion]. HMR 2673, encoded by Slc22a27.
- L-Carnitine [cytoplasm] + 6Z,9Z-Octadecadienoylcarnitine [mitochondrion] + 3.94468 prot_Q76M72 [cytoplasm] -> L-Carnitine [mitochondrion] + 6Z,9Z-Octadecadienoylcarnitine [cytoplasm]. HMR 2673 (reversible), encoded by Slc22a27.
- L-Carnitine [mitochondrion] + 6Z,9Z-Octadecadienoylcarnitine [cytoplasm] + 1.49338 prot_A0JNU1 [cytoplasm] -> L-Carnitine [cytoplasm] + 6Z,9Z-Octadecadienoylcarnitine [mitochondrion]. HMR 2673, encoded by Slc22a29.
- L-Carnitine [cytoplasm] + 6Z,9Z-Octadecadienoylcarnitine [mitochondrion] + 1.49338 prot_A0JNU1 [cytoplasm] -> L-Carnitine [mitochondrion] + 6Z,9Z-Octadecadienoylcarnitine [cytoplasm]. HMR 2673 (reversible), encoded by Slc22a29.
- L-Carnitine [mitochondrion] + 6Z,9Z-Octadecadienoylcarnitine [cytoplasm] + 25.5549 prot_A0A3B2WB35 [cytoplasm] -> L-Carnitine [cytoplasm] + 6Z,9Z-Octadecadienoylcarnitine [mitochondrion]. HMR 2673, encoded by Slc22a1.
- L-Carnitine [cytoplasm] + 6Z,9Z-Octadecadienoylcarnitine [mitochondrion] + 25.5549 prot_A0A3B2WB35 [cytoplasm] -> L-Carnitine [mitochondrion] + 6Z,9Z-Octadecadienoylcarnitine [cytoplasm]. HMR 2673 (reversible), encoded by Slc22a1.
- L-Carnitine [mitochondrion] + 6Z,9Z-Octadecadienoylcarnitine [cytoplasm] + 5.36892 prot_Q7TPW6 [cytoplasm] -> L-Carnitine [cytoplasm] + 6Z,9Z-Octadecadienoylcarnitine [mitochondrion]. HMR 2673, encoded by Slc25a20.
- L-Carnitine [cytoplasm] + 6Z,9Z-Octadecadienoylcarnitine [mitochondrion] + 5.36892 prot_Q7TPW6 [cytoplasm] -> L-Carnitine [mitochondrion] + 6Z,9Z-Octadecadienoylcarnitine [cytoplasm]. HMR 2673 (reversible), encoded by Slc25a20.
- L-Carnitine [mitochondrion] + 6Z,9Z-Octadecadienoylcarnitine [cytoplasm] + 0.415778 prot_Q8BL03 [cytoplasm] -> L-Carnitine [cytoplasm] + 6Z,9Z-Octadecadienoylcarnitine [mitochondrion]. HMR 2673, encoded by Slc25a29.
- L-Carnitine [cytoplasm] + 6Z,9Z-Octadecadienoylcarnitine [mitochondrion] + 0.415778 prot_Q8BL03 [cytoplasm] -> L-Carnitine [mitochondrion] + 6Z,9Z-Octadecadienoylcarnitine [cytoplasm]. HMR 2673 (reversible), encoded by Slc25a29.
- Nonadecanoylcarnitine [cytoplasm] + L-Carnitine [mitochondrion] + 7.77998 prot_Q8VCA0 [cytoplasm] -> Nonadecanoylcarnitine [mitochondrion] + L-Carnitine [cytoplasm]. HMR 2676 (reversible), encoded by Slc22a19.
- Nonadecanoylcarnitine [mitochondrion] + L-Carnitine [cytoplasm] + 7.77998 prot_Q8VCA0 [cytoplasm] -> Nonadecanoylcarnitine [cytoplasm] + L-Carnitine [mitochondrion]. HMR 2676, encoded by Slc22a19.
- Nonadecanoylcarnitine [cytoplasm] + L-Carnitine [mitochondrion] + 4.52644 prot_Q9Z306 [cytoplasm] -> Nonadecanoylcarnitine [mitochondrion] + L-Carnitine [cytoplasm]. HMR 2676 (reversible), encoded by Slc22a4.
- Nonadecanoylcarnitine [mitochondrion] + L-Carnitine [cytoplasm] + 4.52644 prot_Q9Z306 [cytoplasm] -> Nonadecanoylcarnitine [cytoplasm] + L-Carnitine [mitochondrion]. HMR 2676, encoded by Slc22a4.
- Nonadecanoylcarnitine [cytoplasm] + L-Carnitine [mitochondrion] + 2.67639 prot_Q810T7 [cytoplasm] -> Nonadecanoylcarnitine [mitochondrion] + L-Carnitine [cytoplasm]. HMR 2676 (reversible), encoded by Slc22a30.
- Nonadecanoylcarnitine [mitochondrion] + L-Carnitine [cytoplasm] + 2.67639 prot_Q810T7 [cytoplasm] -> Nonadecanoylcarnitine [cytoplasm] + L-Carnitine [mitochondrion]. HMR 2676, encoded by Slc22a30.
- Nonadecanoylcarnitine [cytoplasm] + L-Carnitine [mitochondrion] + 11.9466 prot_Q8VDE6 [cytoplasm] -> Nonadecanoylcarnitine [mitochondrion] + L-Carnitine [cytoplasm]. HMR 2676 (reversible), encoded by Slc22a26.
- Nonadecanoylcarnitine [mitochondrion] + L-Carnitine [cytoplasm] + 11.9466 prot_Q8VDE6 [cytoplasm] -> Nonadecanoylcarnitine [cytoplasm] + L-Carnitine [mitochondrion]. HMR 2676, encoded by Slc22a26.
- Nonadecanoylcarnitine [cytoplasm] + L-Carnitine [mitochondrion] + 1.24268 prot_Q8BWE8 [cytoplasm] -> Nonadecanoylcarnitine [mitochondrion] + L-Carnitine [cytoplasm]. HMR 2676 (reversible), encoded by Slc22a28.
- Nonadecanoylcarnitine [mitochondrion] + L-Carnitine [cytoplasm] + 1.24268 prot_Q8BWE8 [cytoplasm] -> Nonadecanoylcarnitine [cytoplasm] + L-Carnitine [mitochondrion]. HMR 2676, encoded by Slc22a28.
- Nonadecanoylcarnitine [cytoplasm] + L-Carnitine [mitochondrion] + 3.40257 prot_Q76M72 [cytoplasm] -> Nonadecanoylcarnitine [mitochondrion] + L-Carnitine [cytoplasm]. HMR 2676 (reversible), encoded by Slc22a27.
- Nonadecanoylcarnitine [mitochondrion] + L-Carnitine [cytoplasm] + 3.40257 prot_Q76M72 [cytoplasm] -> Nonadecanoylcarnitine [cytoplasm] + L-Carnitine [mitochondrion]. HMR 2676, encoded by Slc22a27.
- Nonadecanoylcarnitine [cytoplasm] + L-Carnitine [mitochondrion] + 1.49338 prot_A0JNU1 [cytoplasm] -> Nonadecanoylcarnitine [mitochondrion] + L-Carnitine [cytoplasm]. HMR 2676 (reversible), encoded by Slc22a29.
- Nonadecanoylcarnitine [mitochondrion] + L-Carnitine [cytoplasm] + 1.49338 prot_A0JNU1 [cytoplasm] -> Nonadecanoylcarnitine [cytoplasm] + L-Carnitine [mitochondrion]. HMR 2676, encoded by Slc22a29.
- Nonadecanoylcarnitine [cytoplasm] + L-Carnitine [mitochondrion] + 17.9012 prot_A0A3B2WB35 [cytoplasm] -> Nonadecanoylcarnitine [mitochondrion] + L-Carnitine [cytoplasm]. HMR 2676 (reversible), encoded by Slc22a1.
- Nonadecanoylcarnitine [mitochondrion] + L-Carnitine [cytoplasm] + 17.9012 prot_A0A3B2WB35 [cytoplasm] -> Nonadecanoylcarnitine [cytoplasm] + L-Carnitine [mitochondrion]. HMR 2676, encoded by Slc22a1.
- Nonadecanoylcarnitine [cytoplasm] + L-Carnitine [mitochondrion] + 4.70325 prot_Q7TPW6 [cytoplasm] -> Nonadecanoylcarnitine [mitochondrion] + L-Carnitine [cytoplasm]. HMR 2676 (reversible), encoded by Slc25a20.
- Nonadecanoylcarnitine [mitochondrion] + L-Carnitine [cytoplasm] + 4.70325 prot_Q7TPW6 [cytoplasm] -> Nonadecanoylcarnitine [cytoplasm] + L-Carnitine [mitochondrion]. HMR 2676, encoded by Slc25a20.
- Nonadecanoylcarnitine [cytoplasm] + L-Carnitine [mitochondrion] + 0.415778 prot_Q8BL03 [cytoplasm] -> Nonadecanoylcarnitine [mitochondrion] + L-Carnitine [cytoplasm]. HMR 2676 (reversible), encoded by Slc25a29.
- Nonadecanoylcarnitine [mitochondrion] + L-Carnitine [cytoplasm] + 0.415778 prot_Q8BL03 [cytoplasm] -> Nonadecanoylcarnitine [cytoplasm] + L-Carnitine [mitochondrion]. HMR 2676, encoded by Slc25a29.
- Nonadecanoyl Coenzyme A [mitochondrion] + L-Carnitine [mitochondrion] + 0.195369 prot_H7BX88 [cytoplasm] -> Nonadecanoylcarnitine [mitochondrion] + CoA [mitochondrion]. Carnitine O-Acetyltransferase (reversible), encoded by Crat.
- Nonadecanoylcarnitine [mitochondrion] + CoA [mitochondrion] + 0.195369 prot_H7BX88 [cytoplasm] -> Nonadecanoyl Coenzyme A [mitochondrion] + L-Carnitine [mitochondrion]. Carnitine O-Acetyltransferase, encoded by Crat.
- Nonadecanoyl Coenzyme A [mitochondrion] + L-Carnitine [mitochondrion] + 0.0132414 prot_A2A8E7 [cytoplasm] -> Nonadecanoylcarnitine [mitochondrion] + CoA [mitochondrion]. Carnitine O-Acetyltransferase (reversible), encoded by Cpt2.
- Nonadecanoylcarnitine [mitochondrion] + CoA [mitochondrion] + 0.0132414 prot_A2A8E7 [cytoplasm] -> Nonadecanoyl Coenzyme A [mitochondrion] + L-Carnitine [mitochondrion]. Carnitine O-Acetyltransferase, encoded by Cpt2.
- Eicosanoylcarnitine [cytoplasm] + L-Carnitine [mitochondrion] + 7.79001 prot_Q8VCA0 [cytoplasm] -> Eicosanoylcarnitine [mitochondrion] + L-Carnitine [cytoplasm]. HMR 2679 (reversible), encoded by Slc22a19.
- Eicosanoylcarnitine [mitochondrion] + L-Carnitine [cytoplasm] + 7.79001 prot_Q8VCA0 [cytoplasm] -> Eicosanoylcarnitine [cytoplasm] + L-Carnitine [mitochondrion]. HMR 2679, encoded by Slc22a19.
- Eicosanoylcarnitine [cytoplasm] + L-Carnitine [mitochondrion] + 4.52644 prot_Q9Z306 [cytoplasm] -> Eicosanoylcarnitine [mitochondrion] + L-Carnitine [cytoplasm]. HMR 2679 (reversible), encoded by Slc22a4.
- Eicosanoylcarnitine [mitochondrion] + L-Carnitine [cytoplasm] + 4.52644 prot_Q9Z306 [cytoplasm] -> Eicosanoylcarnitine [cytoplasm] + L-Carnitine [mitochondrion]. HMR 2679, encoded by Slc22a4.
- Eicosanoylcarnitine [cytoplasm] + L-Carnitine [mitochondrion] + 2.66566 prot_Q810T7 [cytoplasm] -> Eicosanoylcarnitine [mitochondrion] + L-Carnitine [cytoplasm]. HMR 2679 (reversible), encoded by Slc22a30.
- Eicosanoylcarnitine [mitochondrion] + L-Carnitine [cytoplasm] + 2.66566 prot_Q810T7 [cytoplasm] -> Eicosanoylcarnitine [cytoplasm] + L-Carnitine [mitochondrion]. HMR 2679, encoded by Slc22a30.
- Eicosanoylcarnitine [cytoplasm] + L-Carnitine [mitochondrion] + 12.1321 prot_Q8VDE6 [cytoplasm] -> Eicosanoylcarnitine [mitochondrion] + L-Carnitine [cytoplasm]. HMR 2679 (reversible), encoded by Slc22a26.
- Eicosanoylcarnitine [mitochondrion] + L-Carnitine [cytoplasm] + 12.1321 prot_Q8VDE6 [cytoplasm] -> Eicosanoylcarnitine [cytoplasm] + L-Carnitine [mitochondrion]. HMR 2679, encoded by Slc22a26.
- Eicosanoylcarnitine [cytoplasm] + L-Carnitine [mitochondrion] + 1.24268 prot_Q8BWE8 [cytoplasm] -> Eicosanoylcarnitine [mitochondrion] + L-Carnitine [cytoplasm]. HMR 2679 (reversible), encoded by Slc22a28.
- Eicosanoylcarnitine [mitochondrion] + L-Carnitine [cytoplasm] + 1.24268 prot_Q8BWE8 [cytoplasm] -> Eicosanoylcarnitine [cytoplasm] + L-Carnitine [mitochondrion]. HMR 2679, encoded by Slc22a28.
- Eicosanoylcarnitine [cytoplasm] + L-Carnitine [mitochondrion] + 3.38886 prot_Q76M72 [cytoplasm] -> Eicosanoylcarnitine [mitochondrion] + L-Carnitine [cytoplasm]. HMR 2679 (reversible), encoded by Slc22a27.
- Eicosanoylcarnitine [mitochondrion] + L-Carnitine [cytoplasm] + 3.38886 prot_Q76M72 [cytoplasm] -> Eicosanoylcarnitine [cytoplasm] + L-Carnitine [mitochondrion]. HMR 2679, encoded by Slc22a27.
- Eicosanoylcarnitine [cytoplasm] + L-Carnitine [mitochondrion] + 1.49338 prot_A0JNU1 [cytoplasm] -> Eicosanoylcarnitine [mitochondrion] + L-Carnitine [cytoplasm]. HMR 2679 (reversible), encoded by Slc22a29.
- Eicosanoylcarnitine [mitochondrion] + L-Carnitine [cytoplasm] + 1.49338 prot_A0JNU1 [cytoplasm] -> Eicosanoylcarnitine [cytoplasm] + L-Carnitine [mitochondrion]. HMR 2679, encoded by Slc22a29.
- Eicosanoylcarnitine [cytoplasm] + L-Carnitine [mitochondrion] + 18.0825 prot_A0A3B2WB35 [cytoplasm] -> Eicosanoylcarnitine [mitochondrion] + L-Carnitine [cytoplasm]. HMR 2679 (reversible), encoded by Slc22a1.
- Eicosanoylcarnitine [mitochondrion] + L-Carnitine [cytoplasm] + 18.0825 prot_A0A3B2WB35 [cytoplasm] -> Eicosanoylcarnitine [cytoplasm] + L-Carnitine [mitochondrion]. HMR 2679, encoded by Slc22a1.
- Eicosanoylcarnitine [cytoplasm] + L-Carnitine [mitochondrion] + 4.76839 prot_Q7TPW6 [cytoplasm] -> Eicosanoylcarnitine [mitochondrion] + L-Carnitine [cytoplasm]. HMR 2679 (reversible), encoded by Slc25a20.
- Eicosanoylcarnitine [mitochondrion] + L-Carnitine [cytoplasm] + 4.76839 prot_Q7TPW6 [cytoplasm] -> Eicosanoylcarnitine [cytoplasm] + L-Carnitine [mitochondrion]. HMR 2679, encoded by Slc25a20.
- Eicosanoylcarnitine [cytoplasm] + L-Carnitine [mitochondrion] + 0.415778 prot_Q8BL03 [cytoplasm] -> Eicosanoylcarnitine [mitochondrion] + L-Carnitine [cytoplasm]. HMR 2679 (reversible), encoded by Slc25a29.
- Eicosanoylcarnitine [mitochondrion] + L-Carnitine [cytoplasm] + 0.415778 prot_Q8BL03 [cytoplasm] -> Eicosanoylcarnitine [cytoplasm] + L-Carnitine [mitochondrion]. HMR 2679, encoded by Slc25a29.
- Eicosenoylcarnitine(7) [cytoplasm] + L-Carnitine [mitochondrion] + 7.81775 prot_Q8VCA0 [cytoplasm] -> Eicosenoylcarnitine(7) [mitochondrion] + L-Carnitine [cytoplasm]. HMR 2682 (reversible), encoded by Slc22a19.
- Eicosenoylcarnitine(7) [mitochondrion] + L-Carnitine [cytoplasm] + 7.81775 prot_Q8VCA0 [cytoplasm] -> Eicosenoylcarnitine(7) [cytoplasm] + L-Carnitine [mitochondrion]. HMR 2682, encoded by Slc22a19.
- Eicosenoylcarnitine(7) [cytoplasm] + L-Carnitine [mitochondrion] + 4.52644 prot_Q9Z306 [cytoplasm] -> Eicosenoylcarnitine(7) [mitochondrion] + L-Carnitine [cytoplasm]. HMR 2682 (reversible), encoded by Slc22a4.
- Eicosenoylcarnitine(7) [mitochondrion] + L-Carnitine [cytoplasm] + 4.52644 prot_Q9Z306 [cytoplasm] -> Eicosenoylcarnitine(7) [cytoplasm] + L-Carnitine [mitochondrion]. HMR 2682, encoded by Slc22a4.
- Eicosenoylcarnitine(7) [cytoplasm] + L-Carnitine [mitochondrion] + 3.09369 prot_Q810T7 [cytoplasm] -> Eicosenoylcarnitine(7) [mitochondrion] + L-Carnitine [cytoplasm]. HMR 2682 (reversible), encoded by Slc22a30.
- Eicosenoylcarnitine(7) [mitochondrion] + L-Carnitine [cytoplasm] + 3.09369 prot_Q810T7 [cytoplasm] -> Eicosenoylcarnitine(7) [cytoplasm] + L-Carnitine [mitochondrion]. HMR 2682, encoded by Slc22a30.
- Eicosenoylcarnitine(7) [cytoplasm] + L-Carnitine [mitochondrion] + 13.5719 prot_Q8VDE6 [cytoplasm] -> Eicosenoylcarnitine(7) [mitochondrion] + L-Carnitine [cytoplasm]. HMR 2682 (reversible), encoded by Slc22a26.
- Eicosenoylcarnitine(7) [mitochondrion] + L-Carnitine [cytoplasm] + 13.5719 prot_Q8VDE6 [cytoplasm] -> Eicosenoylcarnitine(7) [cytoplasm] + L-Carnitine [mitochondrion]. HMR 2682, encoded by Slc22a26.
- Eicosenoylcarnitine(7) [cytoplasm] + L-Carnitine [mitochondrion] + 1.24268 prot_Q8BWE8 [cytoplasm] -> Eicosenoylcarnitine(7) [mitochondrion] + L-Carnitine [cytoplasm]. HMR 2682 (reversible), encoded by Slc22a28.
- Eicosenoylcarnitine(7) [mitochondrion] + L-Carnitine [cytoplasm] + 1.24268 prot_Q8BWE8 [cytoplasm] -> Eicosenoylcarnitine(7) [cytoplasm] + L-Carnitine [mitochondrion]. HMR 2682, encoded by Slc22a28.
- Eicosenoylcarnitine(7) [cytoplasm] + L-Carnitine [mitochondrion] + 3.94468 prot_Q76M72 [cytoplasm] -> Eicosenoylcarnitine(7) [mitochondrion] + L-Carnitine [cytoplasm]. HMR 2682 (reversible), encoded by Slc22a27.
- Eicosenoylcarnitine(7) [mitochondrion] + L-Carnitine [cytoplasm] + 3.94468 prot_Q76M72 [cytoplasm] -> Eicosenoylcarnitine(7) [cytoplasm] + L-Carnitine [mitochondrion]. HMR 2682, encoded by Slc22a27.
- Eicosenoylcarnitine(7) [cytoplasm] + L-Carnitine [mitochondrion] + 1.49338 prot_A0JNU1 [cytoplasm] -> Eicosenoylcarnitine(7) [mitochondrion] + L-Carnitine [cytoplasm]. HMR 2682 (reversible), encoded by Slc22a29.
- Eicosenoylcarnitine(7) [mitochondrion] + L-Carnitine [cytoplasm] + 1.49338 prot_A0JNU1 [cytoplasm] -> Eicosenoylcarnitine(7) [cytoplasm] + L-Carnitine [mitochondrion]. HMR 2682, encoded by Slc22a29.
- Eicosenoylcarnitine(7) [cytoplasm] + L-Carnitine [mitochondrion] + 25.5549 prot_A0A3B2WB35 [cytoplasm] -> Eicosenoylcarnitine(7) [mitochondrion] + L-Carnitine [cytoplasm]. HMR 2682 (reversible), encoded by Slc22a1.
- Eicosenoylcarnitine(7) [mitochondrion] + L-Carnitine [cytoplasm] + 25.5549 prot_A0A3B2WB35 [cytoplasm] -> Eicosenoylcarnitine(7) [cytoplasm] + L-Carnitine [mitochondrion]. HMR 2682, encoded by Slc22a1.
- Eicosenoylcarnitine(7) [cytoplasm] + L-Carnitine [mitochondrion] + 5.36892 prot_Q7TPW6 [cytoplasm] -> Eicosenoylcarnitine(7) [mitochondrion] + L-Carnitine [cytoplasm]. HMR 2682 (reversible), encoded by Slc25a20.
- Eicosenoylcarnitine(7) [mitochondrion] + L-Carnitine [cytoplasm] + 5.36892 prot_Q7TPW6 [cytoplasm] -> Eicosenoylcarnitine(7) [cytoplasm] + L-Carnitine [mitochondrion]. HMR 2682, encoded by Slc25a20.
- Eicosenoylcarnitine(7) [cytoplasm] + L-Carnitine [mitochondrion] + 0.415778 prot_Q8BL03 [cytoplasm] -> Eicosenoylcarnitine(7) [mitochondrion] + L-Carnitine [cytoplasm]. HMR 2682 (reversible), encoded by Slc25a29.
- Eicosenoylcarnitine(7) [mitochondrion] + L-Carnitine [cytoplasm] + 0.415778 prot_Q8BL03 [cytoplasm] -> Eicosenoylcarnitine(7) [cytoplasm] + L-Carnitine [mitochondrion]. HMR 2682, encoded by Slc25a29.
- 13Z-Eicosenoyl Coenzyme A [mitochondrion] + L-Carnitine [mitochondrion] + 0.195369 prot_H7BX88 [cytoplasm] -> Eicosenoylcarnitine(7) [mitochondrion] + CoA [mitochondrion]. Carnitine O-Acetyltransferase, encoded by Crat.
- Eicosenoylcarnitine(7) [mitochondrion] + CoA [mitochondrion] + 0.195369 prot_H7BX88 [cytoplasm] -> 13Z-Eicosenoyl Coenzyme A [mitochondrion] + L-Carnitine [mitochondrion]. Carnitine O-Acetyltransferase (reversible), encoded by Crat.
- 13Z-Eicosenoyl Coenzyme A [mitochondrion] + L-Carnitine [mitochondrion] + 0.0132414 prot_A2A8E7 [cytoplasm] -> Eicosenoylcarnitine(7) [mitochondrion] + CoA [mitochondrion]. Carnitine O-Acetyltransferase, encoded by Cpt2.
- Eicosenoylcarnitine(7) [mitochondrion] + CoA [mitochondrion] + 0.0132414 prot_A2A8E7 [cytoplasm] -> 13Z-Eicosenoyl Coenzyme A [mitochondrion] + L-Carnitine [mitochondrion]. Carnitine O-Acetyltransferase (reversible), encoded by Cpt2.
- Eicosenoylcarnitine(9) [cytoplasm] + L-Carnitine [mitochondrion] + 7.81775 prot_Q8VCA0 [cytoplasm] -> Eicosenoylcarnitine(9) [mitochondrion] + L-Carnitine [cytoplasm]. HMR 2685 (reversible), encoded by Slc22a19.
- Eicosenoylcarnitine(9) [mitochondrion] + L-Carnitine [cytoplasm] + 7.81775 prot_Q8VCA0 [cytoplasm] -> Eicosenoylcarnitine(9) [cytoplasm] + L-Carnitine [mitochondrion]. HMR 2685, encoded by Slc22a19.
- Eicosenoylcarnitine(9) [cytoplasm] + L-Carnitine [mitochondrion] + 4.52644 prot_Q9Z306 [cytoplasm] -> Eicosenoylcarnitine(9) [mitochondrion] + L-Carnitine [cytoplasm]. HMR 2685 (reversible), encoded by Slc22a4.
- Eicosenoylcarnitine(9) [mitochondrion] + L-Carnitine [cytoplasm] + 4.52644 prot_Q9Z306 [cytoplasm] -> Eicosenoylcarnitine(9) [cytoplasm] + L-Carnitine [mitochondrion]. HMR 2685, encoded by Slc22a4.
- Eicosenoylcarnitine(9) [cytoplasm] + L-Carnitine [mitochondrion] + 3.09369 prot_Q810T7 [cytoplasm] -> Eicosenoylcarnitine(9) [mitochondrion] + L-Carnitine [cytoplasm]. HMR 2685 (reversible), encoded by Slc22a30.
- Eicosenoylcarnitine(9) [mitochondrion] + L-Carnitine [cytoplasm] + 3.09369 prot_Q810T7 [cytoplasm] -> Eicosenoylcarnitine(9) [cytoplasm] + L-Carnitine [mitochondrion]. HMR 2685, encoded by Slc22a30.
- Eicosenoylcarnitine(9) [cytoplasm] + L-Carnitine [mitochondrion] + 13.5719 prot_Q8VDE6 [cytoplasm] -> Eicosenoylcarnitine(9) [mitochondrion] + L-Carnitine [cytoplasm]. HMR 2685 (reversible), encoded by Slc22a26.
- Eicosenoylcarnitine(9) [mitochondrion] + L-Carnitine [cytoplasm] + 13.5719 prot_Q8VDE6 [cytoplasm] -> Eicosenoylcarnitine(9) [cytoplasm] + L-Carnitine [mitochondrion]. HMR 2685, encoded by Slc22a26.
- Eicosenoylcarnitine(9) [cytoplasm] + L-Carnitine [mitochondrion] + 1.24268 prot_Q8BWE8 [cytoplasm] -> Eicosenoylcarnitine(9) [mitochondrion] + L-Carnitine [cytoplasm]. HMR 2685 (reversible), encoded by Slc22a28.
- Eicosenoylcarnitine(9) [mitochondrion] + L-Carnitine [cytoplasm] + 1.24268 prot_Q8BWE8 [cytoplasm] -> Eicosenoylcarnitine(9) [cytoplasm] + L-Carnitine [mitochondrion]. HMR 2685, encoded by Slc22a28.
- Eicosenoylcarnitine(9) [cytoplasm] + L-Carnitine [mitochondrion] + 3.94468 prot_Q76M72 [cytoplasm] -> Eicosenoylcarnitine(9) [mitochondrion] + L-Carnitine [cytoplasm]. HMR 2685 (reversible), encoded by Slc22a27.
- Eicosenoylcarnitine(9) [mitochondrion] + L-Carnitine [cytoplasm] + 3.94468 prot_Q76M72 [cytoplasm] -> Eicosenoylcarnitine(9) [cytoplasm] + L-Carnitine [mitochondrion]. HMR 2685, encoded by Slc22a27.
- Eicosenoylcarnitine(9) [cytoplasm] + L-Carnitine [mitochondrion] + 1.49338 prot_A0JNU1 [cytoplasm] -> Eicosenoylcarnitine(9) [mitochondrion] + L-Carnitine [cytoplasm]. HMR 2685 (reversible), encoded by Slc22a29.
- Eicosenoylcarnitine(9) [mitochondrion] + L-Carnitine [cytoplasm] + 1.49338 prot_A0JNU1 [cytoplasm] -> Eicosenoylcarnitine(9) [cytoplasm] + L-Carnitine [mitochondrion]. HMR 2685, encoded by Slc22a29.
- Eicosenoylcarnitine(9) [cytoplasm] + L-Carnitine [mitochondrion] + 25.5549 prot_A0A3B2WB35 [cytoplasm] -> Eicosenoylcarnitine(9) [mitochondrion] + L-Carnitine [cytoplasm]. HMR 2685 (reversible), encoded by Slc22a1.
- Eicosenoylcarnitine(9) [mitochondrion] + L-Carnitine [cytoplasm] + 25.5549 prot_A0A3B2WB35 [cytoplasm] -> Eicosenoylcarnitine(9) [cytoplasm] + L-Carnitine [mitochondrion]. HMR 2685, encoded by Slc22a1.
- Eicosenoylcarnitine(9) [cytoplasm] + L-Carnitine [mitochondrion] + 5.36892 prot_Q7TPW6 [cytoplasm] -> Eicosenoylcarnitine(9) [mitochondrion] + L-Carnitine [cytoplasm]. HMR 2685 (reversible), encoded by Slc25a20.
- Eicosenoylcarnitine(9) [mitochondrion] + L-Carnitine [cytoplasm] + 5.36892 prot_Q7TPW6 [cytoplasm] -> Eicosenoylcarnitine(9) [cytoplasm] + L-Carnitine [mitochondrion]. HMR 2685, encoded by Slc25a20.
- Eicosenoylcarnitine(9) [cytoplasm] + L-Carnitine [mitochondrion] + 0.415778 prot_Q8BL03 [cytoplasm] -> Eicosenoylcarnitine(9) [mitochondrion] + L-Carnitine [cytoplasm]. HMR 2685 (reversible), encoded by Slc25a29.
- Eicosenoylcarnitine(9) [mitochondrion] + L-Carnitine [cytoplasm] + 0.415778 prot_Q8BL03 [cytoplasm] -> Eicosenoylcarnitine(9) [cytoplasm] + L-Carnitine [mitochondrion]. HMR 2685, encoded by Slc25a29.
- 11Z-Eicosenoyl Coenzyme A [mitochondrion] + L-Carnitine [mitochondrion] + 0.195369 prot_H7BX88 [cytoplasm] -> Eicosenoylcarnitine(9) [mitochondrion] + CoA [mitochondrion]. Carnitine O-Acetyltransferase, encoded by Crat.
- Eicosenoylcarnitine(9) [mitochondrion] + CoA [mitochondrion] + 0.195369 prot_H7BX88 [cytoplasm] -> 11Z-Eicosenoyl Coenzyme A [mitochondrion] + L-Carnitine [mitochondrion]. Carnitine O-Acetyltransferase (reversible), encoded by Crat.
- 11Z-Eicosenoyl Coenzyme A [mitochondrion] + L-Carnitine [mitochondrion] + 0.0132414 prot_A2A8E7 [cytoplasm] -> Eicosenoylcarnitine(9) [mitochondrion] + CoA [mitochondrion]. Carnitine O-Acetyltransferase, encoded by Cpt2.
- Eicosenoylcarnitine(9) [mitochondrion] + CoA [mitochondrion] + 0.0132414 prot_A2A8E7 [cytoplasm] -> 11Z-Eicosenoyl Coenzyme A [mitochondrion] + L-Carnitine [mitochondrion]. Carnitine O-Acetyltransferase (reversible), encoded by Cpt2.
- Eicosenoylcarnitine(11) [cytoplasm] + L-Carnitine [mitochondrion] + 7.81775 prot_Q8VCA0 [cytoplasm] -> Eicosenoylcarnitine(11) [mitochondrion] + L-Carnitine [cytoplasm]. HMR 2688 (reversible), encoded by Slc22a19.
- Eicosenoylcarnitine(11) [mitochondrion] + L-Carnitine [cytoplasm] + 7.81775 prot_Q8VCA0 [cytoplasm] -> Eicosenoylcarnitine(11) [cytoplasm] + L-Carnitine [mitochondrion]. HMR 2688, encoded by Slc22a19.
- Eicosenoylcarnitine(11) [cytoplasm] + L-Carnitine [mitochondrion] + 4.52644 prot_Q9Z306 [cytoplasm] -> Eicosenoylcarnitine(11) [mitochondrion] + L-Carnitine [cytoplasm]. HMR 2688 (reversible), encoded by Slc22a4.
- Eicosenoylcarnitine(11) [mitochondrion] + L-Carnitine [cytoplasm] + 4.52644 prot_Q9Z306 [cytoplasm] -> Eicosenoylcarnitine(11) [cytoplasm] + L-Carnitine [mitochondrion]. HMR 2688, encoded by Slc22a4.
- Eicosenoylcarnitine(11) [cytoplasm] + L-Carnitine [mitochondrion] + 3.09369 prot_Q810T7 [cytoplasm] -> Eicosenoylcarnitine(11) [mitochondrion] + L-Carnitine [cytoplasm]. HMR 2688 (reversible), encoded by Slc22a30.
- Eicosenoylcarnitine(11) [mitochondrion] + L-Carnitine [cytoplasm] + 3.09369 prot_Q810T7 [cytoplasm] -> Eicosenoylcarnitine(11) [cytoplasm] + L-Carnitine [mitochondrion]. HMR 2688, encoded by Slc22a30.
- Eicosenoylcarnitine(11) [cytoplasm] + L-Carnitine [mitochondrion] + 13.5719 prot_Q8VDE6 [cytoplasm] -> Eicosenoylcarnitine(11) [mitochondrion] + L-Carnitine [cytoplasm]. HMR 2688 (reversible), encoded by Slc22a26.
- Eicosenoylcarnitine(11) [mitochondrion] + L-Carnitine [cytoplasm] + 13.5719 prot_Q8VDE6 [cytoplasm] -> Eicosenoylcarnitine(11) [cytoplasm] + L-Carnitine [mitochondrion]. HMR 2688, encoded by Slc22a26.
- Eicosenoylcarnitine(11) [cytoplasm] + L-Carnitine [mitochondrion] + 1.24268 prot_Q8BWE8 [cytoplasm] -> Eicosenoylcarnitine(11) [mitochondrion] + L-Carnitine [cytoplasm]. HMR 2688 (reversible), encoded by Slc22a28.
- Eicosenoylcarnitine(11) [mitochondrion] + L-Carnitine [cytoplasm] + 1.24268 prot_Q8BWE8 [cytoplasm] -> Eicosenoylcarnitine(11) [cytoplasm] + L-Carnitine [mitochondrion]. HMR 2688, encoded by Slc22a28.
- Eicosenoylcarnitine(11) [cytoplasm] + L-Carnitine [mitochondrion] + 3.94468 prot_Q76M72 [cytoplasm] -> Eicosenoylcarnitine(11) [mitochondrion] + L-Carnitine [cytoplasm]. HMR 2688 (reversible), encoded by Slc22a27.
- Eicosenoylcarnitine(11) [mitochondrion] + L-Carnitine [cytoplasm] + 3.94468 prot_Q76M72 [cytoplasm] -> Eicosenoylcarnitine(11) [cytoplasm] + L-Carnitine [mitochondrion]. HMR 2688, encoded by Slc22a27.
- Eicosenoylcarnitine(11) [cytoplasm] + L-Carnitine [mitochondrion] + 1.49338 prot_A0JNU1 [cytoplasm] -> Eicosenoylcarnitine(11) [mitochondrion] + L-Carnitine [cytoplasm]. HMR 2688 (reversible), encoded by Slc22a29.
- Eicosenoylcarnitine(11) [mitochondrion] + L-Carnitine [cytoplasm] + 1.49338 prot_A0JNU1 [cytoplasm] -> Eicosenoylcarnitine(11) [cytoplasm] + L-Carnitine [mitochondrion]. HMR 2688, encoded by Slc22a29.
- Eicosenoylcarnitine(11) [cytoplasm] + L-Carnitine [mitochondrion] + 25.5549 prot_A0A3B2WB35 [cytoplasm] -> Eicosenoylcarnitine(11) [mitochondrion] + L-Carnitine [cytoplasm]. HMR 2688 (reversible), encoded by Slc22a1.
- Eicosenoylcarnitine(11) [mitochondrion] + L-Carnitine [cytoplasm] + 25.5549 prot_A0A3B2WB35 [cytoplasm] -> Eicosenoylcarnitine(11) [cytoplasm] + L-Carnitine [mitochondrion]. HMR 2688, encoded by Slc22a1.
- Eicosenoylcarnitine(11) [cytoplasm] + L-Carnitine [mitochondrion] + 5.36892 prot_Q7TPW6 [cytoplasm] -> Eicosenoylcarnitine(11) [mitochondrion] + L-Carnitine [cytoplasm]. HMR 2688 (reversible), encoded by Slc25a20.
- Eicosenoylcarnitine(11) [mitochondrion] + L-Carnitine [cytoplasm] + 5.36892 prot_Q7TPW6 [cytoplasm] -> Eicosenoylcarnitine(11) [cytoplasm] + L-Carnitine [mitochondrion]. HMR 2688, encoded by Slc25a20.
- Eicosenoylcarnitine(11) [cytoplasm] + L-Carnitine [mitochondrion] + 0.415778 prot_Q8BL03 [cytoplasm] -> Eicosenoylcarnitine(11) [mitochondrion] + L-Carnitine [cytoplasm]. HMR 2688 (reversible), encoded by Slc25a29.
- Eicosenoylcarnitine(11) [mitochondrion] + L-Carnitine [cytoplasm] + 0.415778 prot_Q8BL03 [cytoplasm] -> Eicosenoylcarnitine(11) [cytoplasm] + L-Carnitine [mitochondrion]. HMR 2688, encoded by Slc25a29.
- 9Z-Eicosenoyl Coenzyme A [mitochondrion] + L-Carnitine [mitochondrion] + 0.195369 prot_H7BX88 [cytoplasm] -> Eicosenoylcarnitine(11) [mitochondrion] + CoA [mitochondrion]. Carnitine O-Acetyltransferase, encoded by Crat.
- Eicosenoylcarnitine(11) [mitochondrion] + CoA [mitochondrion] + 0.195369 prot_H7BX88 [cytoplasm] -> 9Z-Eicosenoyl Coenzyme A [mitochondrion] + L-Carnitine [mitochondrion]. Carnitine O-Acetyltransferase (reversible), encoded by Crat.
- 9Z-Eicosenoyl Coenzyme A [mitochondrion] + L-Carnitine [mitochondrion] + 0.0132414 prot_A2A8E7 [cytoplasm] -> Eicosenoylcarnitine(11) [mitochondrion] + CoA [mitochondrion]. Carnitine O-Acetyltransferase, encoded by Cpt2.
- Eicosenoylcarnitine(11) [mitochondrion] + CoA [mitochondrion] + 0.0132414 prot_A2A8E7 [cytoplasm] -> 9Z-Eicosenoyl Coenzyme A [mitochondrion] + L-Carnitine [mitochondrion]. Carnitine O-Acetyltransferase (reversible), encoded by Cpt2.
- 8Z,11Z-Eicosadienoylcarnitine [cytoplasm] + L-Carnitine [mitochondrion] + 7.81775 prot_Q8VCA0 [cytoplasm] -> 8Z,11Z-Eicosadienoylcarnitine [mitochondrion] + L-Carnitine [cytoplasm]. HMR 2691, encoded by Slc22a19.
- 8Z,11Z-Eicosadienoylcarnitine [mitochondrion] + L-Carnitine [cytoplasm] + 7.81775 prot_Q8VCA0 [cytoplasm] -> 8Z,11Z-Eicosadienoylcarnitine [cytoplasm] + L-Carnitine [mitochondrion]. HMR 2691 (reversible), encoded by Slc22a19.
- 8Z,11Z-Eicosadienoylcarnitine [cytoplasm] + L-Carnitine [mitochondrion] + 4.52644 prot_Q9Z306 [cytoplasm] -> 8Z,11Z-Eicosadienoylcarnitine [mitochondrion] + L-Carnitine [cytoplasm]. HMR 2691, encoded by Slc22a4.
- 8Z,11Z-Eicosadienoylcarnitine [mitochondrion] + L-Carnitine [cytoplasm] + 4.52644 prot_Q9Z306 [cytoplasm] -> 8Z,11Z-Eicosadienoylcarnitine [cytoplasm] + L-Carnitine [mitochondrion]. HMR 2691 (reversible), encoded by Slc22a4.
- 8Z,11Z-Eicosadienoylcarnitine [cytoplasm] + L-Carnitine [mitochondrion] + 3.09369 prot_Q810T7 [cytoplasm] -> 8Z,11Z-Eicosadienoylcarnitine [mitochondrion] + L-Carnitine [cytoplasm]. HMR 2691, encoded by Slc22a30.
- 8Z,11Z-Eicosadienoylcarnitine [mitochondrion] + L-Carnitine [cytoplasm] + 3.09369 prot_Q810T7 [cytoplasm] -> 8Z,11Z-Eicosadienoylcarnitine [cytoplasm] + L-Carnitine [mitochondrion]. HMR 2691 (reversible), encoded by Slc22a30.
- 8Z,11Z-Eicosadienoylcarnitine [cytoplasm] + L-Carnitine [mitochondrion] + 13.5719 prot_Q8VDE6 [cytoplasm] -> 8Z,11Z-Eicosadienoylcarnitine [mitochondrion] + L-Carnitine [cytoplasm]. HMR 2691, encoded by Slc22a26.
- 8Z,11Z-Eicosadienoylcarnitine [mitochondrion] + L-Carnitine [cytoplasm] + 13.5719 prot_Q8VDE6 [cytoplasm] -> 8Z,11Z-Eicosadienoylcarnitine [cytoplasm] + L-Carnitine [mitochondrion]. HMR 2691 (reversible), encoded by Slc22a26.
- 8Z,11Z-Eicosadienoylcarnitine [cytoplasm] + L-Carnitine [mitochondrion] + 1.24268 prot_Q8BWE8 [cytoplasm] -> 8Z,11Z-Eicosadienoylcarnitine [mitochondrion] + L-Carnitine [cytoplasm]. HMR 2691, encoded by Slc22a28.
- 8Z,11Z-Eicosadienoylcarnitine [mitochondrion] + L-Carnitine [cytoplasm] + 1.24268 prot_Q8BWE8 [cytoplasm] -> 8Z,11Z-Eicosadienoylcarnitine [cytoplasm] + L-Carnitine [mitochondrion]. HMR 2691 (reversible), encoded by Slc22a28.
- 8Z,11Z-Eicosadienoylcarnitine [cytoplasm] + L-Carnitine [mitochondrion] + 3.94468 prot_Q76M72 [cytoplasm] -> 8Z,11Z-Eicosadienoylcarnitine [mitochondrion] + L-Carnitine [cytoplasm]. HMR 2691, encoded by Slc22a27.
- 8Z,11Z-Eicosadienoylcarnitine [mitochondrion] + L-Carnitine [cytoplasm] + 3.94468 prot_Q76M72 [cytoplasm] -> 8Z,11Z-Eicosadienoylcarnitine [cytoplasm] + L-Carnitine [mitochondrion]. HMR 2691 (reversible), encoded by Slc22a27.
- 8Z,11Z-Eicosadienoylcarnitine [cytoplasm] + L-Carnitine [mitochondrion] + 1.49338 prot_A0JNU1 [cytoplasm] -> 8Z,11Z-Eicosadienoylcarnitine [mitochondrion] + L-Carnitine [cytoplasm]. HMR 2691, encoded by Slc22a29.
- 8Z,11Z-Eicosadienoylcarnitine [mitochondrion] + L-Carnitine [cytoplasm] + 1.49338 prot_A0JNU1 [cytoplasm] -> 8Z,11Z-Eicosadienoylcarnitine [cytoplasm] + L-Carnitine [mitochondrion]. HMR 2691 (reversible), encoded by Slc22a29.
- 8Z,11Z-Eicosadienoylcarnitine [cytoplasm] + L-Carnitine [mitochondrion] + 25.5549 prot_A0A3B2WB35 [cytoplasm] -> 8Z,11Z-Eicosadienoylcarnitine [mitochondrion] + L-Carnitine [cytoplasm]. HMR 2691, encoded by Slc22a1.
- 8Z,11Z-Eicosadienoylcarnitine [mitochondrion] + L-Carnitine [cytoplasm] + 25.5549 prot_A0A3B2WB35 [cytoplasm] -> 8Z,11Z-Eicosadienoylcarnitine [cytoplasm] + L-Carnitine [mitochondrion]. HMR 2691 (reversible), encoded by Slc22a1.
- 8Z,11Z-Eicosadienoylcarnitine [cytoplasm] + L-Carnitine [mitochondrion] + 5.36892 prot_Q7TPW6 [cytoplasm] -> 8Z,11Z-Eicosadienoylcarnitine [mitochondrion] + L-Carnitine [cytoplasm]. HMR 2691, encoded by Slc25a20.
- 8Z,11Z-Eicosadienoylcarnitine [mitochondrion] + L-Carnitine [cytoplasm] + 5.36892 prot_Q7TPW6 [cytoplasm] -> 8Z,11Z-Eicosadienoylcarnitine [cytoplasm] + L-Carnitine [mitochondrion]. HMR 2691 (reversible), encoded by Slc25a20.
- 8Z,11Z-Eicosadienoylcarnitine [cytoplasm] + L-Carnitine [mitochondrion] + 0.415778 prot_Q8BL03 [cytoplasm] -> 8Z,11Z-Eicosadienoylcarnitine [mitochondrion] + L-Carnitine [cytoplasm]. HMR 2691, encoded by Slc25a29.
- 8Z,11Z-Eicosadienoylcarnitine [mitochondrion] + L-Carnitine [cytoplasm] + 0.415778 prot_Q8BL03 [cytoplasm] -> 8Z,11Z-Eicosadienoylcarnitine [cytoplasm] + L-Carnitine [mitochondrion]. HMR 2691 (reversible), encoded by Slc25a29.
- 8Z,11Z-Eicosadienoyl Coenzyme A [mitochondrion] + L-Carnitine [mitochondrion] + 0.195369 prot_H7BX88 [cytoplasm] -> 8Z,11Z-Eicosadienoylcarnitine [mitochondrion] + CoA [mitochondrion]. Carnitine O-Acetyltransferase, encoded by Crat.
- 8Z,11Z-Eicosadienoylcarnitine [mitochondrion] + CoA [mitochondrion] + 0.195369 prot_H7BX88 [cytoplasm] -> 8Z,11Z-Eicosadienoyl Coenzyme A [mitochondrion] + L-Carnitine [mitochondrion]. Carnitine O-Acetyltransferase (reversible), encoded by Crat.
- 8Z,11Z-Eicosadienoyl Coenzyme A [mitochondrion] + L-Carnitine [mitochondrion] + 0.0132414 prot_A2A8E7 [cytoplasm] -> 8Z,11Z-Eicosadienoylcarnitine [mitochondrion] + CoA [mitochondrion]. Carnitine O-Acetyltransferase, encoded by Cpt2.
- 8Z,11Z-Eicosadienoylcarnitine [mitochondrion] + CoA [mitochondrion] + 0.0132414 prot_A2A8E7 [cytoplasm] -> 8Z,11Z-Eicosadienoyl Coenzyme A [mitochondrion] + L-Carnitine [mitochondrion]. Carnitine O-Acetyltransferase (reversible), encoded by Cpt2.
- 5Z,8Z,11Z-Eicosatrienoylcarnitine [cytoplasm] + L-Carnitine [mitochondrion] + 7.81775 prot_Q8VCA0 [cytoplasm] -> 5Z,8Z,11Z-Eicosatrienoylcarnitine [mitochondrion] + L-Carnitine [cytoplasm]. HMR 2695, encoded by Slc22a19.
- 5Z,8Z,11Z-Eicosatrienoylcarnitine [mitochondrion] + L-Carnitine [cytoplasm] + 7.81775 prot_Q8VCA0 [cytoplasm] -> 5Z,8Z,11Z-Eicosatrienoylcarnitine [cytoplasm] + L-Carnitine [mitochondrion]. HMR 2695 (reversible), encoded by Slc22a19.
- 5Z,8Z,11Z-Eicosatrienoylcarnitine [cytoplasm] + L-Carnitine [mitochondrion] + 4.52644 prot_Q9Z306 [cytoplasm] -> 5Z,8Z,11Z-Eicosatrienoylcarnitine [mitochondrion] + L-Carnitine [cytoplasm]. HMR 2695, encoded by Slc22a4.
- 5Z,8Z,11Z-Eicosatrienoylcarnitine [mitochondrion] + L-Carnitine [cytoplasm] + 4.52644 prot_Q9Z306 [cytoplasm] -> 5Z,8Z,11Z-Eicosatrienoylcarnitine [cytoplasm] + L-Carnitine [mitochondrion]. HMR 2695 (reversible), encoded by Slc22a4.
- 5Z,8Z,11Z-Eicosatrienoylcarnitine [cytoplasm] + L-Carnitine [mitochondrion] + 3.09369 prot_Q810T7 [cytoplasm] -> 5Z,8Z,11Z-Eicosatrienoylcarnitine [mitochondrion] + L-Carnitine [cytoplasm]. HMR 2695, encoded by Slc22a30.
- 5Z,8Z,11Z-Eicosatrienoylcarnitine [mitochondrion] + L-Carnitine [cytoplasm] + 3.09369 prot_Q810T7 [cytoplasm] -> 5Z,8Z,11Z-Eicosatrienoylcarnitine [cytoplasm] + L-Carnitine [mitochondrion]. HMR 2695 (reversible), encoded by Slc22a30.
- 5Z,8Z,11Z-Eicosatrienoylcarnitine [cytoplasm] + L-Carnitine [mitochondrion] + 13.5719 prot_Q8VDE6 [cytoplasm] -> 5Z,8Z,11Z-Eicosatrienoylcarnitine [mitochondrion] + L-Carnitine [cytoplasm]. HMR 2695, encoded by Slc22a26.
- 5Z,8Z,11Z-Eicosatrienoylcarnitine [mitochondrion] + L-Carnitine [cytoplasm] + 13.5719 prot_Q8VDE6 [cytoplasm] -> 5Z,8Z,11Z-Eicosatrienoylcarnitine [cytoplasm] + L-Carnitine [mitochondrion]. HMR 2695 (reversible), encoded by Slc22a26.
- 5Z,8Z,11Z-Eicosatrienoylcarnitine [cytoplasm] + L-Carnitine [mitochondrion] + 1.24268 prot_Q8BWE8 [cytoplasm] -> 5Z,8Z,11Z-Eicosatrienoylcarnitine [mitochondrion] + L-Carnitine [cytoplasm]. HMR 2695, encoded by Slc22a28.
- 5Z,8Z,11Z-Eicosatrienoylcarnitine [mitochondrion] + L-Carnitine [cytoplasm] + 1.24268 prot_Q8BWE8 [cytoplasm] -> 5Z,8Z,11Z-Eicosatrienoylcarnitine [cytoplasm] + L-Carnitine [mitochondrion]. HMR 2695 (reversible), encoded by Slc22a28.
- 5Z,8Z,11Z-Eicosatrienoylcarnitine [cytoplasm] + L-Carnitine [mitochondrion] + 3.94468 prot_Q76M72 [cytoplasm] -> 5Z,8Z,11Z-Eicosatrienoylcarnitine [mitochondrion] + L-Carnitine [cytoplasm]. HMR 2695, encoded by Slc22a27.
- 5Z,8Z,11Z-Eicosatrienoylcarnitine [mitochondrion] + L-Carnitine [cytoplasm] + 3.94468 prot_Q76M72 [cytoplasm] -> 5Z,8Z,11Z-Eicosatrienoylcarnitine [cytoplasm] + L-Carnitine [mitochondrion]. HMR 2695 (reversible), encoded by Slc22a27.
- 5Z,8Z,11Z-Eicosatrienoylcarnitine [cytoplasm] + L-Carnitine [mitochondrion] + 1.49338 prot_A0JNU1 [cytoplasm] -> 5Z,8Z,11Z-Eicosatrienoylcarnitine [mitochondrion] + L-Carnitine [cytoplasm]. HMR 2695, encoded by Slc22a29.
- 5Z,8Z,11Z-Eicosatrienoylcarnitine [mitochondrion] + L-Carnitine [cytoplasm] + 1.49338 prot_A0JNU1 [cytoplasm] -> 5Z,8Z,11Z-Eicosatrienoylcarnitine [cytoplasm] + L-Carnitine [mitochondrion]. HMR 2695 (reversible), encoded by Slc22a29.
- 5Z,8Z,11Z-Eicosatrienoylcarnitine [cytoplasm] + L-Carnitine [mitochondrion] + 25.5549 prot_A0A3B2WB35 [cytoplasm] -> 5Z,8Z,11Z-Eicosatrienoylcarnitine [mitochondrion] + L-Carnitine [cytoplasm]. HMR 2695, encoded by Slc22a1.
- 5Z,8Z,11Z-Eicosatrienoylcarnitine [mitochondrion] + L-Carnitine [cytoplasm] + 25.5549 prot_A0A3B2WB35 [cytoplasm] -> 5Z,8Z,11Z-Eicosatrienoylcarnitine [cytoplasm] + L-Carnitine [mitochondrion]. HMR 2695 (reversible), encoded by Slc22a1.
- 5Z,8Z,11Z-Eicosatrienoylcarnitine [cytoplasm] + L-Carnitine [mitochondrion] + 5.36892 prot_Q7TPW6 [cytoplasm] -> 5Z,8Z,11Z-Eicosatrienoylcarnitine [mitochondrion] + L-Carnitine [cytoplasm]. HMR 2695, encoded by Slc25a20.